A KEGG organism pathway
Organism: Bacillus thuringiensis serovar kurstaki HD-1 (Prokaryotes > Bacteria > Bacilli > Bacillus)
Derived from the reference map by orthology, which does not show that the pathway is active here.

Reactions:
* 4-Methylcatechol => 2-Hydroxy-5-methyl-cis,cis-muconic semialdehyde. 4-Methylcatechol + Oxygen <=> 2-Hydroxy-5-methyl-cis,cis-muconic semialdehyde (R05295, EC 1.13.11.2). Catalysed by catechol 2,3-dioxygenase: BTK_18705, BTK_22990.
* 2-Hydroxy-5-methyl-cis,cis-muconate <=> 2-Oxo-5-methyl-cis-muconate (R05389, EC 5.3.2.6). Catalysed by 4-oxalocrotonate tautomerase: BTK_28540.
* 2,3-Dihydroxytoluene => 2-Hydroxy-6-keto-2,4-heptadienoate. 2,3-Dihydroxytoluene + Oxygen <=> 2-Hydroxy-6-keto-2,4-heptadienoate (R04089, EC 1.13.11.2). Catalysed by catechol 2,3-dioxygenase: BTK_18705, BTK_22990.

The pathway described above: Xylene degradation - Bacillus thuringiensis serovar kurstaki HD-1
KEGG pathway bthi00622
Class: Metabolism > Xenobiotics biodegradation and metabolism
